One subsystem of L_lactis_fbc_delGLNS_delGLUSx_delGLUSy (behzadk/ParaGEM), a genome-scale metabolic model of an organism or community that the file does not name: 5 reactions and 1 gene.
The model file names no subsystems; reactions are grouped by the subsystem or pathway that their identifiers have in BiGG, VMH, KEGG or MetaCyc, so a group may be only a fragment of its pathway.

reaction | equation | compartment | EC | gene rule | PMID
1,4-alpha-D-glucan transport via diffusion (extracellular to periplasm) irreversible | 1,4-alpha-D-glucan [extracellular space] => 1,4-alpha-D-glucan [periplasm] | several | 2.4.1.161 | - | -
3OXOADPt LPAREN ex RPAREN | 3-Oxoadipate [extracellular space] <=> 3-Oxoadipate [periplasm] | several | - | - | -
Fe-enterobactin transport via ton system (extracellular) | Fe-enterobactin [extracellular space] + H+ [periplasm] => H+ [cytosol] + Fe-enterobactin [periplasm] | several | - | - | -
4-hydroxyphenylacetate transport via diffusion (extracellular to periplasm) | 4-Hydroxyphenylacetate [extracellular space] <=> 4-Hydroxyphenylacetate [periplasm] | several | - | AAK04363_1 | -
Salmochelin S4 Fe III transport via ton system extracellular | H+ [periplasm] + Salmochelin-S4-Fe-III [extracellular space] => H+ [cytosol] + Salmochelin-S4-Fe-III [periplasm] | several | - | - | -

Subsystem: Transport, Outer Membrane